AGORA2 Campylobacter curvus 525 92, a genome-scale metabolic model of Campylobacter curvus 525 92: subsystems with one or two reactions

Benzoate degradation
1. 4-oxalocrotonate tautomerase (2HMCOXT), EC 5.3.2.6
   2-Hydroxymuconate <-> 4-Oxalocrotonate  (cytosol)
   Genes: 360105.10.peg.248
2. 4-carboxymuconolactone decarboxylase (CMLDC), EC 4.1.1.44
   2-Carboxy-2,5-dihydro-5-oxofuran-2-acetate + proton -> 5-Oxo-4,5-dihydrofuran-2-acetate + Carbon dioxide  (cytosol)
   Genes: 360105.10.peg.25

Fatty acid oxidation
1. Acetyl Coenzyme A Acp Transacylase (ACOATA), EC 2.3.1.38
   acyl carrier protein + Acetyl-CoA <-> Acetyl-ACP + Coenzyme A  (cytosol)
   Genes: 360105.10.peg.1637 and 360105.10.peg.378
2. Malonyl Coenzyme A-Acp Transacylase (MCOATA), EC 2.3.1.85
   acyl carrier protein + Malonyl-CoA <-> Coenzyme A + Malonyl-[acyl-carrier protein]  (cytosol)
   Genes: 360105.10.peg.1589

Glutathione metabolism
1. Alanyl Aminopeptidase (Cys-Gly) (AMPTASECG), EC 3.4.11.1, 3.4.11.2, 3.4.11.23, 3.4.13.-, 3.4.13.18
   L-cysteinylglycine + Water -> L-cysteine + Glycine  (cytosol)
   Genes: 360105.10.peg.1562 or 360105.10.peg.814 or 360105.10.peg.1420 or 360105.10.peg.1946 or 360105.10.peg.675
2. Gamma-glutamyltransferase (GGTA), EC 2.3.2.2
   L-cysteinylglycine + L-glutamate -> Reduced glutathione + Water  (cytosol)

Beta-alanine metabolism
1. Aspartate 1-Decarboxylase (ASP1DC), EC 4.1.1.11, 4.1.1.15
   L-aspartate + proton -> beta-alanine + Carbon dioxide  (cytosol)
   Genes: 360105.8.1917.peg

Aminobenzoate degradation
1. Acylamide aminohydrolase (BZAMAH), EC 3.5.1.4
   Benzamide + Water -> benzoate + Ammonium  (cytosol)
   Genes: 360105.10.peg.1226 or 360105.10.peg.2018

Transport, extracellular
1. Benzamide diffusion extracellular to periplasm (BZAMtex)
   Benzamide [extracellular space] <-> Benzamide [periplasm]

Nucleotide sugar metabolism
1. Glucose-1-Phosphate Thymidylyltransferase (G1PTT), EC 2.7.7.24
   dTTP + D-Glucose 1-phosphate + proton -> dTDP-glucose(2-) + Diphosphate  (cytosol)
   Genes: 360105.10.peg.1250
2. DTDPglucose 4, 6-Dehydratase (TDPGDH), EC 4.2.1.46
   dTDP-glucose(2-) -> dTDP-4-dehydro-6-deoxy-alpha-D-glucose(2-) + Water  (cytosol)
   Genes: 360105.10.peg.421 or 360105.10.peg.1249

Galactose metabolism
1. UTP-Glucose-1-Phosphate Uridylyltransferase (GALU), EC 2.7.7.9
   D-Glucose 1-phosphate + proton + UTP <-> Diphosphate + UDPglucose  (cytosol)
   Genes: 360105.10.peg.1491
2. UDPglucose 4-Epimerase (UDPG4E), EC 5.1.3.2
   UDPglucose <-> UDP-D-galactose(2-)  (cytosol)
   Genes: 360105.10.peg.423

tRNA Charging
1. glutamyl-tRNA reductase (GLUTRR), EC 1.2.1.70
   L-Glutamyl-tRNA(Glu) + proton + Nicotinamide adenine dinucleotide phosphate - reduced -> L-Glutamate 1-semialdehyde + Nicotinamide adenine dinucleotide phosphate + tRNA (Glu)  (cytosol)
   Genes: 360105.10.peg.1157
2. Glutamyl-tRNA synthetase (GLUTRS), EC 6.1.1.17
   ATP + L-glutamate + tRNA (Glu) -> AMP + L-Glutamyl-tRNA(Glu) + Diphosphate  (cytosol)
   Genes: 360105.10.peg.1753

Miscellaneous
1. Carboxylic Acid Dissociation (H2CO3D), EC 4.2.1.1
   Carbon dioxide + Water <-> proton + Bicarbonate  (cytosol)
   Genes: 360105.10.peg.1999

Selenoamino acid metabolism
1. Cystathionine Gamma-Lyase (HMR_7137), EC 4.4.1.1
   Water + selenomethionine <-> 2-Oxobutanoate + Methaneselenol + Ammonium  (cytosol)
   Genes: 360105.8.1963.peg
2. Selenophosphate Synthase (SELNPS), EC 2.7.9.3
   ATP + Water + Selenide -> AMP + hydrogenphosphate + Selenophosphate  (cytosol)
   Genes: 360105.10.peg.1696 or 360105.10.peg.1697

Nitrogen metabolism
1. Nitrogen:(NAD) oxidoreductase (N2O-forming) (N2OFO), EC 1.7.2.4
   proton + Nitrous oxide + Nicotinamide adenine dinucleotide - reduced -> Water + Nitrogen + Nicotinamide adenine dinucleotide  (cytosol)
   Genes: 360105.10.peg.1874
2. Nitrous-oxide reductase (Menaquinol), periplasmatic (N2Ormqpp)
   Menaquinone 8 [cytosol] + Nitrous oxide [periplasm] -> Water [periplasm] + Menaquinol 8 [cytosol] + Nitrogen [periplasm]

Pyrimidine catabolism
1. 5-Nucleotidase (dUMP) (NTD1), EC 3.1.3.5, 3.1.3.89
   dUMP + Water -> Deoxyuridine + hydrogenphosphate  (cytosol)
   Genes: 360105.10.peg.1686
2. 5-Nucleotidase (CMP) (NTD4), EC 3.1.3.5, 3.1.3.91
   CMP + Water -> Cytidine + hydrogenphosphate  (cytosol)

Oxidative phosphorylation
1. Inorganic Diphosphatase (PPA), EC 3.6.1.1
   Water + Diphosphate -> proton + 2 hydrogenphosphate  (cytosol)
   Genes: 360105.10.peg.635

Others
1. NADPH protein-disulfide oxidoreductase (PRODTHLOX)
   Nicotinamide adenine dinucleotide phosphate + Protein dithiol <-> proton + Nicotinamide adenine dinucleotide phosphate - reduced + Protein disulfide  (cytosol)
   Genes: 360105.10.peg.784
2. Peptide-methionine thioredoxin-disulfide S-oxidoreductase (TRDOXOX)
   Water + Peptide-L-methionine + Oxidized thioredoxin <-> Peptide-L-methionine (R)-S-oxide + Reduced thioredoxin  (cytosol)
   Genes: 360105.10.peg.1194

ROS detoxification
1. Superoxide Dismutase (SPODM), EC 1.15.1.1
   2 proton + 2 superoxide -> Hydrogen peroxide + O2  (cytosol)
   Genes: 360105.10.peg.1134 or 360105.10.peg.1991
2. hydrogen peroxide reductase (thioredoxin) (THIORDXi), EC 1.11.1.7
   Hydrogen peroxide + Reduced thioredoxin -> 2 Water + Oxidized thioredoxin  (cytosol)
   Genes: 360105.10.peg.225